blankName (saracardoso/Metabolic_Models): Phosphatidylinositol phosphate metabolism
Organism: Homo sapiens
8 reactions and 9 genes.

1. Phosphatidylinositol-3,4-Bisphosphate 4-Phosphatase (MAR02782), EC 3.1.3.66
   H2O + phosphatidylinositol-4,5-bisphosphate -> 1-phosphatidyl-1D-myo-inositol-5-phosphate + Pi  (nucleus)
   Evidence: PMID 11756679, 7556092, 7567999, 9295334, 9356448 Closed in the default model.

2. Phosphatidylinositol-3,4,5-Trisphosphate 3-Phosphatase (MAR02784), EC 3.1.3.67
   1-phosphatidyl-1D-myo-inositol-5-phosphate + H2O -> PI pool + Pi  (nucleus)
   Evidence: PMID 7556092, 9367831 Closed in the default model.

3. Phospholipase D (MAR03779), EC 3.1.4.4
   H2O + PI pool -> H+ + inositol + phosphatidate-LD-PI pool  (cytosol)
   Genes: PLD2
   Evidence: PMID 3135804 Closed in the default model.

4. Phospholipase D (MAR03786), EC 3.1.4.4
   H2O + PI pool -> H+ + inositol + phosphatidate-LD-PI pool  (endoplasmic reticulum)
   Genes: PLD1
   Evidence: PMID 3135804

5. Phosphatidylinositol-3,4-Bisphosphate 4-Phosphatase (MAR02781), EC 3.1.3.66
   H2O + phosphatidylinositol-4,5-bisphosphate -> Pi + 1-phosphatidyl-1D-myo-inositol-5-phosphate  (mitochondria)
   Genes: OXSM
   Evidence: PMID 11756679, 7556092, 7567999, 9295334, 9356448 Closed in the default model.

6. 1-Phosphatidylinositol 4-Kinase (MAR03303), EC 2.7.1.67
   ATP + 1-phosphatidyl-1D-myo-inositol-5-phosphate -> ADP + H+ + phosphatidylinositol-4,5-bisphosphate  (mitochondria)
   Genes: PI4KB or PI4KA
   Evidence: PMID 10358929, 11493657, 7961848, 9211928 Closed in the default model.

7. 1-Phosphatidylinositol-4-Phosphate 5-Kinase (MAR03004), EC 2.7.1.68
   ATP + phosphatidylinositol-3,5-bisphosphate -> ADP + H+ + phosphatidylinositol-3,4,5-trisphosphate  (endoplasmic reticulum)
   Genes: PIP4K2A or PIP4K2C or PIP4K2B
   Evidence: PMID 10231032, 10358929, 11493657, 9211928 Closed in the default model.

8. Phosphatidylinositol-3,4,5-Trisphosphate 3-Phosphatase (MAR03776), EC 3.1.3.67
   H2O + phosphatidylinositol-3,4,5-trisphosphate -> phosphatidylinositol-3,5-bisphosphate + Pi  (endoplasmic reticulum)
   Genes: TPTE2
   Evidence: PMID 7556092 Closed in the default model.

Genes: OXSM, PIP4K2A, PIP4K2C, PIP4K2B, PI4KB, PI4KA, TPTE2, PLD2, PLD1